Lactobacillus rossiae DSM 15814 (Tjmoutinho/Lactobacillus): Riboflavin metabolism
Organism: Furfurilactobacillus rossiae DSM 15814
8 reactions and 5 genes.
The model file names no subsystems; reactions are grouped by the subsystem or pathway that their identifiers have in BiGG, VMH, KEGG or MetaCyc, so a group may be only a fragment of its pathway.

- D-Ribulose5-phosphate => Formate + H+ + 3-4-dihydroxy-2-butanone4-phosphate in the cytosol. D-ribulose 5-phosphate formate-lyase (L-3,4-dihydroxybutan-2-one 4-phosphate-forming) (EC 4.1.99.12), encoded by 1114972_._3_._peg_._2539 and 1114972_._3_._peg_._2539.
- 4--1-D-Ribitylamino-5-aminouracil + 3-4-dihydroxy-2-butanone4-phosphate <=> 2 H2O + Phosphate + H+ + 6-7-Dimethyl-8--1-D-ribityllumazine in the cytosol. 5-amino-6-(D-ribitylamino)uracil butanedionetransferase (EC 2.5.1.78), encoded by 1114972_._3_._peg_._2538.
- H+ + 2 6-7-Dimethyl-8--1-D-ribityllumazine => Riboflavin + 4--1-D-Ribitylamino-5-aminouracil in the cytosol. 6,7-Dimethyl-8-(1-D-ribityl)lumazine:6,7-dimethyl-8-(1-D-ribityl)lumazine 2,3-butanediyltransferase (EC 2.5.1.9), encoded by 1114972_._3_._peg_._2540.
- ATP + Riboflavin <=> ADP + FMN + H+ in the cytosol. ATP:riboflavin 5'-phosphotransferase (EC 2.7.1.26), encoded by 1114972_._3_._peg_._544 and 1114972_._3_._peg_._544.
- ATP + FMN => PPi + FAD in the cytosol. ATP:FMN adenylyltransferase (EC 2.7.7.2), encoded by 1114972_._3_._peg_._544 and 1114972_._3_._peg_._544.
- 3 H2O + GTP => PPi + Formate + 3 H+ + 2,5-Diamino-6-(5'-phosphoribosylamino)-4-pyrimidineone in the cytosol. GTP 7,8-8,9-dihydrolase (diphosphate-forming) (EC 3.5.4.25), encoded by 1114972_._3_._peg_._2539.
- H2O + H+ + 2,5-Diamino-6-(5'-phosphoribosylamino)-4-pyrimidineone => NH3 + 5-Amino-6--5-phosphoribosylaminouracil in the cytosol. 2,5-Diamino-6-hydroxy-4-(5-phosphoribosylamino)-pyrimidine 2-aminohydrolase (EC 3.5.4.26), encoded by 1114972_._3_._peg_._2541 and 1114972_._3_._peg_._2541.
- NADP + 5-Amino-6--5-phosphoribitylaminouracil <=> NADPH + H+ + 5-Amino-6--5-phosphoribosylaminouracil in the cytosol. 5-amino-6-(5-phosphoribitylamino)uracil:NADP+ 1'-oxidoreductase (EC 1.1.1.193), encoded by 1114972_._3_._peg_._2541 or 1114972_._3_._peg_._2541.